sucrose biosynthesis III in an organism or community that the file does not name
Subsystem of 370_genome (pavan-kumar-s/community_modelling), a genome-scale metabolic model of an organism or community that the file does not name. It holds 4 reactions and 1 gene.

1. D-glucose-6-phosphate aldose-ketose-isomerase, EC 5.3.1.9
   D-glucose-6-phosphate <-> D-fructose-6-phosphate  (cytosol)
   Genes: NODE_3_41429_39759

2. beta-D-Glucose 6-phosphate ketol-isomerase, EC 5.3.1.9
   beta-D-Glucose 6-phosphate <-> D-fructose-6-phosphate  (cytosol)
   Genes: NODE_3_41429_39759

3. alpha-D-Glucose 6-phosphate ketol-isomerase, EC 5.3.1.9
   D-glucose-6-phosphate <-> beta-D-Glucose 6-phosphate  (cytosol)
   Genes: NODE_3_41429_39759

4. alpha-D-Glucose 6-phosphate ketol-isomerase, EC 5.3.1.9
   6-O-phosphonato-alpha-D-glucopyranose <-> 6-O-phosphonato-beta-D-fructofuranose  (cytosol)
   Genes: NODE_3_41429_39759